Path2Models BMID000000141423: Lipoic acid metabolism
Organism: Vibrio cholerae IEC224
6 reactions and 3 genes.
The model assigns no subsystems; reactions are grouped by the KEGG pathway of their KEGG reaction, so a group may be only a fragment of its pathway. Arrows are two-way because the pipeline did not curate directions.

- AMP + a [lipoyl-carrier protein] N6-lipoyl-L-lysine <=> lipoyl-AMP(1-) + apoprotein in the intracellular. R07771 (EC 2.7.7.63), encoded by O3Y_06435. KEGG R07771.
- H(+) + lipoate + ATP <=> diphosphate(3-) + lipoyl-AMP(1-) in the intracellular. ATP:lipoate adenylyltransferase (EC 2.7.7.63), encoded by O3Y_06435. KEGG R07770.
- holo-[acyl-carrier protein] + a [lipoyl-carrier protein] N6-lipoyl-L-lysine <=> Lipoyl-[acp] + apoprotein in the intracellular. lipoyl-[acp]:protein N6-lipoyltransferase (EC 2.3.1.181), encoded by O3Y_04390. KEGG R07769.
- 2 5'-deoxyadenosine + 2 L-methionine zwitterion + Lipoyl-[acp] <=> 2 S-adenosyl-L-methionine + 2 a sulfur acceptor + octanoyl-[acyl-carrier protein] in the intracellular. octanoyl-[acp]:sulfur sulfurtransferase (EC 2.8.1.8), encoded by O3Y_04385. KEGG R07768.
- 2 5'-deoxyadenosine + 2 L-methionine zwitterion + a [lipoyl-carrier protein] N6-lipoyl-L-lysine <=> 2 S-adenosyl-L-methionine + Protein N6-(octanoyl)lysine + 2 a sulfur acceptor in the intracellular. protein N6-(octanoyl)lysine:sulfur sulfurtransferase (EC 2.8.1.8), encoded by O3Y_04385. KEGG R07767.
- apoprotein + octanoyl-[acyl-carrier protein] <=> Protein N6-(octanoyl)lysine + holo-[acyl-carrier protein] in the intracellular. octanoyl-[acp]:protein N6-octanoyltransferase (EC 2.3.1.181), encoded by O3Y_04390. KEGG R07766.

Genes: O3Y_04385, O3Y_04390, O3Y_06435